Path2Models BMID000000140811: Vitamin B6 metabolism
Organism: Ehrlichia ruminantium (strain Welgevonden)
6 reactions and 2 genes.
The model assigns no subsystems; reactions are grouped by the KEGG pathway of their KEGG reaction, so a group may be only a fragment of its pathway. Arrows are two-way because the pipeline did not curate directions.

1. Pyridoxamine:oxygen oxidoreductase (deaminating) (MNXR14875_i), EC 1.4.3.5
   H2O + dioxygen + pyridoxaminium(1+) <-> NH4(+) + hydrogen peroxide + pyridoxal  (intracellular)
   Genes: pdxH

2. Pyridoxamine-5'-phosphate:oxygen oxidoreductase (deaminating) (MNXR4532_i), EC 1.4.3.5
   H2O + pyridoxamine 5'-phosphate(1-) + dioxygen <-> NH4(+) + pyridoxal 5'-phosphate + hydrogen peroxide  (intracellular)
   Genes: pdxH

3. Pyridoxine 5-phosphate:oxygen oxidoreductase (MNXR4138_i), EC 1.4.3.5
   dioxygen + pyridoxine 5'-phosphate(2-) <-> pyridoxal 5'-phosphate + hydrogen peroxide  (intracellular)
   Genes: pdxH

4. Pyridoxine:oxygen oxidoreductase (deaminating) (MNXR4540_i), EC 1.1.3.12, 1.4.3.5
   dioxygen + pyridoxine <-> hydrogen peroxide + pyridoxal  (intracellular)
   Genes: pdxH

5. Pyridoxine:NADP+ 4-oxidoreductase (MNXR6914_i), EC 1.1.1.65
   H(+) + pyridoxal + NADPH <-> pyridoxine + NADP(+)  (intracellular)
   Genes: pdxH

6. pyridoxine 5'-phosphate synthase (MNXR8716_i), EC 2.6.99.2
   H(+) + 2 H2O + pyridoxine 5'-phosphate(2-) + phosphate <-> 3-ammonio-2-oxopropyl phosphate(1-) + 1-deoxy-D-xylulose 5-phosphate(2-)  (intracellular)
   Genes: ERUM_RS01605